Pathway: beta-Lactam resistance - Nostoc sp. UHCC 0870
KEGG pathway nosc01501
Organism: Nostoc sp. UHCC 0870 (Prokaryotes > Bacteria > Cyanobacteriota > Nostoc)
Genes are placed on KEGG's reference pathway by orthology. The organism may not use every step.
Only part of this genome's gene assignments is listed here.
Class: Human Diseases > Drug resistance: antimicrobial

Interactions and regulation (reference wiring, genes placed by orthology)
beta-Lactam antibiotics inhibits mrdA and L6494_16955 [acrB].

Genes
mrdA (L6494_22025): penicillin-binding protein 2 [K05515; EC 3.4.16.4]
L6494_16955: efflux RND transporter permease subunit [K18138]
